Purine metabolism in an organism or community that the file does not name
Subsystem of SRR9220378.asm1 (Gibbons-Lab/2021_microbiome_course_data), a genome-scale metabolic model of an organism or community that the file does not name. It holds 12 reactions and 9 genes.
The model file names no subsystems; reactions are grouped by the subsystem or pathway that their identifiers have in BiGG, VMH, KEGG or MetaCyc, so a group may be only a fragment of its pathway.

1. DGTP:pyruvate 2-O-phosphotransferase, cytosol (AGPOP), EC 2.7.1.40
   DGDP + H+ + Phosphoenolpyruvate -> DGTP + Pyruvate  (cytosol)
   Genes: k141_16_307
   Rhea 30791, 30792; KEGG R01858; MetaNetX MNXR95613

2. ANTDR
   ATP + Reduced FMN -> DATP + FMN C17H19N4O9P + H2O  (cytosol)
   Genes: k141_11_206

3. AP3S
   ADP + ATP + 4 H+ -> P1,P3-Bis(5-adenosyl) triphosphate + Diphosphate  (cytosol)
   Genes: k141_12_99

4. TPHAP
   H2O + P1,P3-Bis(5-adenosyl) triphosphate -> ADP + AMP + 5 H+  (cytosol)

5. ATAH_1
   Allantoate + H2O <-> (-)-Ureidoglycolate + Urea  (cytosol)

6. Deoxyguanosine kinase (DGNSK), EC 2.7.1.113, 2.7.1.145, 2.7.1.74
   ATP + Deoxyguanosine -> ADP + DGMP + H+  (cytosol)
   Genes: k141_16_464
   Rhea 19201, 19202; KEGG R01967; MetaNetX MNXR97323

7. GDPDPKE
   ATP + GTP + 6 H+ -> AMP + PppGpp  (cytosol)
   Genes: k141_11_16 or k141_14_18

8. GDTPR
   H2O + PppGpp -> 8 H+ + Phosphate + Guanosine 3',5'-bis(diphosphate)  (cytosol)
   Genes: k141_11_16 or k141_16_338

9. PPGPPDPE
   H2O + PppGpp -> GTP + 7 H+ + Diphosphate  (cytosol)
   Genes: k141_14_18

10. Ribosylpyrimidine nucleosidase (GNNUC), EC 3.2.2.1, 3.2.2.8
   Guanosine + H2O -> Guanine + D-Ribose  (cytosol)
   Genes: k141_16_486 or k141_5_1
   Rhea 30771, 30772; KEGG R01677; MetaNetX MNXR100392

11. RNTR2_2
   Reduced FMN + GTP -> DGTP + FMN C17H19N4O9P + H2O  (cytosol)
   Genes: k141_11_206

12. DATP:pyruvate O2-phosphotransferase Purine metabolism EC:2.7.1.40 (r0280)
   DADP + H+ + Phosphoenolpyruvate -> DATP + Pyruvate  (cytosol)
   Genes: k141_16_307
   Rhea 30727, 30728; KEGG R01138; MetaNetX MNXR97145

Genes: k141_16_307, k141_11_206, k141_12_99, k141_16_464, k141_11_16, k141_14_18, k141_16_338, k141_16_486, k141_5_1